Pathway: Metabolic pathways - Aquibium oceanicum (part 1 of 5)
KEGG pathway meso01100
Organism: Aquibium oceanicum (Prokaryotes > Bacteria > Alphaproteobacteria > Aquibium)
The steps and any description are KEGG's general ones. This genome's genes are matched to them by orthology.
Only part of this genome's gene assignments is listed here.
Class: Pathway map

Fatty acid biosynthesis, elongation (module M00083, complete in this genome):
1. Acetyl-[acyl-carrier protein] + Malonyl-[acyl-carrier protein] <=> Acetoacetyl-[acp]. Acetyl-[acyl-carrier protein] + Malonyl-[acyl-carrier protein] <=> Acetoacetyl-[acp] + CO2 + Acyl-carrier protein (R04355, EC 2.3.1.179, 2.3.1.41). Catalysed by 3-oxoacyl-[acyl-carrier-protein] synthase I: BSQ44_03015; 3-oxoacyl-[acyl-carrier-protein] synthase II: BSQ44_10655, BSQ44_17390, BSQ44_17395.
2. Acetoacetyl-[acp] <=> (3R)-3-Hydroxybutanoyl-[acyl-carrier protein]. (3R)-3-Hydroxybutanoyl-[acyl-carrier protein] + NADP+ <=> Acetoacetyl-[acp] + NADPH + H+ (R04533, EC 1.1.1.100). Catalysed by 3-oxoacyl-[acyl-carrier protein] reductase: BSQ44_04270, BSQ44_10645, BSQ44_12655, fabG (BSQ44_19510).
3. (3R)-3-Hydroxybutanoyl-[acyl-carrier protein] <=> But-2-enoyl-[acyl-carrier protein]. (3R)-3-Hydroxybutanoyl-[acyl-carrier protein] <=> But-2-enoyl-[acyl-carrier protein] + H2O (R04428, EC 4.2.1.59). Catalysed by 3-hydroxyacyl-[acyl-carrier protein] dehydratase / trans-2-decenoyl-[acyl-carrier protein] isomerase: BSQ44_03010; 3-hydroxyacyl-[acyl-carrier-protein] dehydratase: BSQ44_14735.
4. But-2-enoyl-[acyl-carrier protein] <=> Butyryl-[acp]. Butyryl-[acp] + NAD+ <=> But-2-enoyl-[acyl-carrier protein] + NADH + H+ (R04429, EC 1.3.1.9). Catalysed by enoyl-[acyl-carrier protein] reductase I: BSQ44_03020, BSQ44_07245. Alternatively: Butyryl-[acp] + NADP+ <=> But-2-enoyl-[acyl-carrier protein] + NADPH + H+ (R04430, EC 1.3.1.10). Catalysed by enoyl-[acyl-carrier protein] reductase I: BSQ44_03020, BSQ44_07245.
5. Butyryl-[acp] + Malonyl-[acyl-carrier protein] <=> 3-Oxohexanoyl-[acp]. Butyryl-[acp] + Malonyl-[acyl-carrier protein] <=> 3-Oxohexanoyl-[acp] + CO2 + Acyl-carrier protein (R04952, EC 2.3.1.179, 2.3.1.41). Catalysed by 3-oxoacyl-[acyl-carrier-protein] synthase I: BSQ44_03015; 3-oxoacyl-[acyl-carrier-protein] synthase II: BSQ44_10655, BSQ44_17390, BSQ44_17395.
6. 3-Oxohexanoyl-[acp] <=> (3R)-3-Hydroxyhexanoyl-[acyl-carrier protein]. (3R)-3-Hydroxyhexanoyl-[acyl-carrier protein] + NADP+ <=> 3-Oxohexanoyl-[acp] + NADPH + H+ (R04953, EC 1.1.1.100). Catalysed by 3-oxoacyl-[acyl-carrier protein] reductase: BSQ44_04270, BSQ44_10645, BSQ44_12655, fabG.
7. (3R)-3-Hydroxyhexanoyl-[acyl-carrier protein] <=> trans-Hex-2-enoyl-[acp]. (3R)-3-Hydroxyhexanoyl-[acyl-carrier protein] <=> trans-Hex-2-enoyl-[acp] + H2O (R04954, EC 4.2.1.59). Catalysed by 3-hydroxyacyl-[acyl-carrier protein] dehydratase / trans-2-decenoyl-[acyl-carrier protein] isomerase: BSQ44_03010; 3-hydroxyacyl-[acyl-carrier-protein] dehydratase: BSQ44_14735.
8. trans-Hex-2-enoyl-[acp] <=> Hexanoyl-[acp]. Hexanoyl-[acp] + NAD+ <=> trans-Hex-2-enoyl-[acp] + NADH + H+ (R04955, EC 1.3.1.9). Catalysed by enoyl-[acyl-carrier protein] reductase I: BSQ44_03020, BSQ44_07245. Alternatively: Hexanoyl-[acp] + NADP+ <=> trans-Hex-2-enoyl-[acp] + NADPH + H+ (R04956, EC 1.3.1.10). Catalysed by enoyl-[acyl-carrier protein] reductase I: BSQ44_03020, BSQ44_07245.
9. Hexanoyl-[acp] + Malonyl-[acyl-carrier protein] <=> 3-Oxooctanoyl-[acp]. Hexanoyl-[acp] + Malonyl-[acyl-carrier protein] <=> 3-Oxooctanoyl-[acp] + CO2 + Acyl-carrier protein (R04957, EC 2.3.1.179, 2.3.1.41). Catalysed by 3-oxoacyl-[acyl-carrier-protein] synthase I: BSQ44_03015; 3-oxoacyl-[acyl-carrier-protein] synthase II: BSQ44_10655, BSQ44_17390, BSQ44_17395.
10. 3-Oxooctanoyl-[acp] <=> (3R)-3-Hydroxyoctanoyl-[acyl-carrier protein]. (3R)-3-Hydroxyoctanoyl-[acyl-carrier protein] + NADP+ <=> 3-Oxooctanoyl-[acp] + NADPH + H+ (R04536, EC 1.1.1.100). Catalysed by 3-oxoacyl-[acyl-carrier protein] reductase: BSQ44_04270, BSQ44_10645, BSQ44_12655, fabG.
11. (3R)-3-Hydroxyoctanoyl-[acyl-carrier protein] <=> trans-Oct-2-enoyl-[acp]. (3R)-3-Hydroxyoctanoyl-[acyl-carrier protein] <=> trans-Oct-2-enoyl-[acp] + H2O (R04537, EC 4.2.1.59). Catalysed by 3-hydroxyacyl-[acyl-carrier protein] dehydratase / trans-2-decenoyl-[acyl-carrier protein] isomerase: BSQ44_03010; 3-hydroxyacyl-[acyl-carrier-protein] dehydratase: BSQ44_14735.
12. trans-Oct-2-enoyl-[acp] <=> Octanoyl-[acp]. Octanoyl-[acp] + NAD+ <=> trans-Oct-2-enoyl-[acp] + NADH + H+ (R04958, EC 1.3.1.9). Catalysed by enoyl-[acyl-carrier protein] reductase I: BSQ44_03020, BSQ44_07245. Alternatively: Octanoyl-[acp] + NADP+ <=> trans-Oct-2-enoyl-[acp] + NADPH + H+ (R04959, EC 1.3.1.10). Catalysed by enoyl-[acyl-carrier protein] reductase I: BSQ44_03020, BSQ44_07245.
13. Octanoyl-[acp] + Malonyl-[acyl-carrier protein] <=> 3-Oxodecanoyl-[acp]. Octanoyl-[acp] + Malonyl-[acyl-carrier protein] <=> 3-Oxodecanoyl-[acp] + CO2 + Acyl-carrier protein (R04960, EC 2.3.1.179, 2.3.1.41). Catalysed by 3-oxoacyl-[acyl-carrier-protein] synthase I: BSQ44_03015; 3-oxoacyl-[acyl-carrier-protein] synthase II: BSQ44_10655, BSQ44_17390, BSQ44_17395.
14. 3-Oxodecanoyl-[acp] <=> (3R)-3-Hydroxydecanoyl-[acyl-carrier protein]. (3R)-3-Hydroxydecanoyl-[acyl-carrier protein] + NADP+ <=> 3-Oxodecanoyl-[acp] + NADPH (R04534, EC 1.1.1.100). Catalysed by 3-oxoacyl-[acyl-carrier protein] reductase: BSQ44_04270, BSQ44_10645, BSQ44_12655, fabG.
15. (3R)-3-Hydroxydecanoyl-[acyl-carrier protein] <=> trans-Dec-2-enoyl-[acp]. (3R)-3-Hydroxydecanoyl-[acyl-carrier protein] <=> trans-Dec-2-enoyl-[acp] + H2O (R04535, EC 4.2.1.59). Catalysed by 3-hydroxyacyl-[acyl-carrier protein] dehydratase / trans-2-decenoyl-[acyl-carrier protein] isomerase: BSQ44_03010; 3-hydroxyacyl-[acyl-carrier-protein] dehydratase: BSQ44_14735.
16. trans-Dec-2-enoyl-[acp] <=> Decanoyl-[acp]. Decanoyl-[acp] + NAD+ <=> trans-Dec-2-enoyl-[acp] + NADH + H+ (R04961, EC 1.3.1.9). Catalysed by enoyl-[acyl-carrier protein] reductase I: BSQ44_03020, BSQ44_07245. Alternatively: Decanoyl-[acp] + NADP+ <=> trans-Dec-2-enoyl-[acp] + NADPH + H+ (R04962, EC 1.3.1.10). Catalysed by enoyl-[acyl-carrier protein] reductase I: BSQ44_03020, BSQ44_07245.
17. Decanoyl-[acp] + Malonyl-[acyl-carrier protein] <=> 3-Oxododecanoyl-[acp]. Decanoyl-[acp] + Malonyl-[acyl-carrier protein] <=> 3-Oxododecanoyl-[acp] + CO2 + Acyl-carrier protein (R04963, EC 2.3.1.179, 2.3.1.41). Catalysed by 3-oxoacyl-[acyl-carrier-protein] synthase I: BSQ44_03015; 3-oxoacyl-[acyl-carrier-protein] synthase II: BSQ44_10655, BSQ44_17390, BSQ44_17395.
18. 3-Oxododecanoyl-[acp] <=> (3R)-3-Hydroxydodecanoyl-[acyl-carrier protein]. (3R)-3-Hydroxydodecanoyl-[acyl-carrier protein] + NADP+ <=> 3-Oxododecanoyl-[acp] + NADPH + H+ (R04964, EC 1.1.1.100). Catalysed by 3-oxoacyl-[acyl-carrier protein] reductase: BSQ44_04270, BSQ44_10645, BSQ44_12655, fabG.
19. (3R)-3-Hydroxydodecanoyl-[acyl-carrier protein] <=> trans-Dodec-2-enoyl-[acp]. (3R)-3-Hydroxydodecanoyl-[acyl-carrier protein] <=> trans-Dodec-2-enoyl-[acp] + H2O (R04965, EC 4.2.1.59). Catalysed by 3-hydroxyacyl-[acyl-carrier protein] dehydratase / trans-2-decenoyl-[acyl-carrier protein] isomerase: BSQ44_03010; 3-hydroxyacyl-[acyl-carrier-protein] dehydratase: BSQ44_14735.
20. trans-Dodec-2-enoyl-[acp] <=> Dodecanoyl-[acyl-carrier protein]. Dodecanoyl-[acyl-carrier protein] + NAD+ <=> trans-Dodec-2-enoyl-[acp] + NADH + H+ (R04724, EC 1.3.1.9). Catalysed by enoyl-[acyl-carrier protein] reductase I: BSQ44_03020, BSQ44_07245. Alternatively: Dodecanoyl-[acyl-carrier protein] + NADP+ <=> trans-Dodec-2-enoyl-[acp] + NADPH + H+ (R04725, EC 1.3.1.10). Catalysed by enoyl-[acyl-carrier protein] reductase I: BSQ44_03020, BSQ44_07245.
21. Dodecanoyl-[acyl-carrier protein] + Malonyl-[acyl-carrier protein] <=> 3-Oxotetradecanoyl-[acp]. Dodecanoyl-[acyl-carrier protein] + Malonyl-[acyl-carrier protein] <=> 3-Oxotetradecanoyl-[acp] + CO2 + Acyl-carrier protein (R04726, EC 2.3.1.179, 2.3.1.41). Catalysed by 3-oxoacyl-[acyl-carrier-protein] synthase I: BSQ44_03015; 3-oxoacyl-[acyl-carrier-protein] synthase II: BSQ44_10655, BSQ44_17390, BSQ44_17395.
22. 3-Oxotetradecanoyl-[acp] <=> (3R)-3-Hydroxytetradecanoyl-[acyl-carrier protein]. (3R)-3-Hydroxytetradecanoyl-[acyl-carrier protein] + NADP+ <=> 3-Oxotetradecanoyl-[acp] + NADPH + H+ (R04566, EC 1.1.1.100). Catalysed by 3-oxoacyl-[acyl-carrier protein] reductase: BSQ44_04270, BSQ44_10645, BSQ44_12655, fabG.
23. (3R)-3-Hydroxytetradecanoyl-[acyl-carrier protein] <=> trans-Tetradec-2-enoyl-[acp]. (3R)-3-Hydroxytetradecanoyl-[acyl-carrier protein] <=> trans-Tetradec-2-enoyl-[acp] + H2O (R04568, EC 4.2.1.59). Catalysed by 3-hydroxyacyl-[acyl-carrier protein] dehydratase / trans-2-decenoyl-[acyl-carrier protein] isomerase: BSQ44_03010; 3-hydroxyacyl-[acyl-carrier-protein] dehydratase: BSQ44_14735.
24. trans-Tetradec-2-enoyl-[acp] <=> Tetradecanoyl-[acp]. Tetradecanoyl-[acp] + NAD+ <=> trans-Tetradec-2-enoyl-[acp] + NADH + H+ (R04966, EC 1.3.1.9). Catalysed by enoyl-[acyl-carrier protein] reductase I: BSQ44_03020, BSQ44_07245. Alternatively: Tetradecanoyl-[acp] + NADP+ <=> trans-Tetradec-2-enoyl-[acp] + NADPH + H+ (R04967, EC 1.3.1.10). Catalysed by enoyl-[acyl-carrier protein] reductase I: BSQ44_03020, BSQ44_07245.
25. Tetradecanoyl-[acp] + Malonyl-[acyl-carrier protein] <=> 3-Oxohexadecanoyl-[acp]. Tetradecanoyl-[acp] + Malonyl-[acyl-carrier protein] <=> 3-Oxohexadecanoyl-[acp] + CO2 + Acyl-carrier protein (R04968, EC 2.3.1.179, 2.3.1.41). Catalysed by 3-oxoacyl-[acyl-carrier-protein] synthase I: BSQ44_03015; 3-oxoacyl-[acyl-carrier-protein] synthase II: BSQ44_10655, BSQ44_17390, BSQ44_17395.
26. 3-Oxohexadecanoyl-[acp] <=> (3R)-3-Hydroxypalmitoyl-[acyl-carrier protein]. (3R)-3-Hydroxypalmitoyl-[acyl-carrier protein] + NADP+ <=> 3-Oxohexadecanoyl-[acp] + NADPH + H+ (R04543, EC 1.1.1.100). Catalysed by 3-oxoacyl-[acyl-carrier protein] reductase: BSQ44_04270, BSQ44_10645, BSQ44_12655, fabG.
27. (3R)-3-Hydroxypalmitoyl-[acyl-carrier protein] <=> trans-Hexadec-2-enoyl-[acp]. (3R)-3-Hydroxypalmitoyl-[acyl-carrier protein] <=> trans-Hexadec-2-enoyl-[acp] + H2O (R04544, EC 4.2.1.59). Catalysed by 3-hydroxyacyl-[acyl-carrier protein] dehydratase / trans-2-decenoyl-[acyl-carrier protein] isomerase: BSQ44_03010; 3-hydroxyacyl-[acyl-carrier-protein] dehydratase: BSQ44_14735.
28. trans-Hexadec-2-enoyl-[acp] <=> Hexadecanoyl-[acp]. Hexadecanoyl-[acp] + NAD+ <=> trans-Hexadec-2-enoyl-[acp] + NADH + H+ (R04969, EC 1.3.1.9). Catalysed by enoyl-[acyl-carrier protein] reductase I: BSQ44_03020, BSQ44_07245. Alternatively: Hexadecanoyl-[acp] + NADP+ <=> trans-Hexadec-2-enoyl-[acp] + NADPH + H+ (R04970, EC 1.3.1.10). Catalysed by enoyl-[acyl-carrier protein] reductase I: BSQ44_03020, BSQ44_07245.

beta-Oxidation (module M00087, complete in this genome):
1. Palmitoyl-CoA <=> trans-Hexadec-2-enoyl-CoA. Palmitoyl-CoA + FAD <=> trans-Hexadec-2-enoyl-CoA + FADH2 (R01279, EC 1.3.8.7, 1.3.8.8). Catalysed by acyl-CoA dehydrogenase: BSQ44_04120, BSQ44_04265, BSQ44_04445, BSQ44_12035, BSQ44_21950, BSQ44_22230, BSQ44_22640; long-chain-acyl-CoA dehydrogenase: BSQ44_20360.
2. trans-Hexadec-2-enoyl-CoA <=> (S)-3-Hydroxyhexadecanoyl-CoA. (S)-3-Hydroxyhexadecanoyl-CoA <=> trans-Hexadec-2-enoyl-CoA + H2O (R04738, EC 4.2.1.17). Catalysed by enoyl-CoA hydratase: BSQ44_03705; 3-hydroxyacyl-CoA dehydrogenase / enoyl-CoA hydratase / 3-hydroxybutyryl-CoA epimerase: BSQ44_20340.
3. (S)-3-Hydroxyhexadecanoyl-CoA <=> 3-Oxopalmitoyl-CoA. (S)-3-Hydroxyhexadecanoyl-CoA + NAD+ <=> 3-Oxopalmitoyl-CoA + NADH + H+ (R04737, EC 1.1.1.35). Catalysed by 3-hydroxyacyl-CoA dehydrogenase / enoyl-CoA hydratase / 3-hydroxybutyryl-CoA epimerase: BSQ44_20340; 3-hydroxyacyl-CoA dehydrogenase: BSQ44_18805.
4. 3-Oxopalmitoyl-CoA <=> Tetradecanoyl-CoA + Acetyl-CoA. Tetradecanoyl-CoA + Acetyl-CoA <=> CoA + 3-Oxopalmitoyl-CoA (R03991, EC 2.3.1.16). Catalysed by acetyl-CoA acyltransferase: BSQ44_18815.
5. Tetradecanoyl-CoA <=> trans-Tetradec-2-enoyl-CoA. Tetradecanoyl-CoA + FAD <=> trans-Tetradec-2-enoyl-CoA + FADH2 (R03990, EC 1.3.8.7, 1.3.8.8). Catalysed by acyl-CoA dehydrogenase: BSQ44_04120, BSQ44_04265, BSQ44_04445, BSQ44_12035, BSQ44_21950, BSQ44_22230, BSQ44_22640; long-chain-acyl-CoA dehydrogenase: BSQ44_20360.
6. trans-Tetradec-2-enoyl-CoA <=> (S)-3-Hydroxytetradecanoyl-CoA. (S)-3-Hydroxytetradecanoyl-CoA <=> trans-Tetradec-2-enoyl-CoA + H2O (R04740, EC 4.2.1.17). Catalysed by enoyl-CoA hydratase: BSQ44_03705; 3-hydroxyacyl-CoA dehydrogenase / enoyl-CoA hydratase / 3-hydroxybutyryl-CoA epimerase: BSQ44_20340.
7. (S)-3-Hydroxytetradecanoyl-CoA <=> 3-Oxotetradecanoyl-CoA. (S)-3-Hydroxytetradecanoyl-CoA + NAD+ <=> 3-Oxotetradecanoyl-CoA + NADH (R04739, EC 1.1.1.35). Catalysed by 3-hydroxyacyl-CoA dehydrogenase / enoyl-CoA hydratase / 3-hydroxybutyryl-CoA epimerase: BSQ44_20340; 3-hydroxyacyl-CoA dehydrogenase: BSQ44_18805.
8. 3-Oxotetradecanoyl-CoA <=> Lauroyl-CoA + Acetyl-CoA. Lauroyl-CoA + Acetyl-CoA <=> CoA + 3-Oxotetradecanoyl-CoA (R03858, EC 2.3.1.16). Catalysed by acetyl-CoA acyltransferase: BSQ44_18815.
9. Lauroyl-CoA <=> 2-trans-Dodecenoyl-CoA. Lauroyl-CoA + FAD <=> 2-trans-Dodecenoyl-CoA + FADH2 (R03857, EC 1.3.8.7, 1.3.8.8). Catalysed by acyl-CoA dehydrogenase: BSQ44_04120, BSQ44_04265, BSQ44_04445, BSQ44_12035, BSQ44_21950, BSQ44_22230, BSQ44_22640; long-chain-acyl-CoA dehydrogenase: BSQ44_20360.
10. 2-trans-Dodecenoyl-CoA <=> (S)-3-Hydroxydodecanoyl-CoA. (S)-3-Hydroxydodecanoyl-CoA <=> 2-trans-Dodecenoyl-CoA + H2O (R04170, EC 4.2.1.17). Catalysed by enoyl-CoA hydratase: BSQ44_03705; 3-hydroxyacyl-CoA dehydrogenase / enoyl-CoA hydratase / 3-hydroxybutyryl-CoA epimerase: BSQ44_20340.
11. (S)-3-Hydroxydodecanoyl-CoA <=> 3-Oxododecanoyl-CoA. (S)-3-Hydroxydodecanoyl-CoA + NAD+ <=> 3-Oxododecanoyl-CoA + NADH + H+ (R04741, EC 1.1.1.35). Catalysed by 3-hydroxyacyl-CoA dehydrogenase / enoyl-CoA hydratase / 3-hydroxybutyryl-CoA epimerase: BSQ44_20340; 3-hydroxyacyl-CoA dehydrogenase: BSQ44_18805.
12. 3-Oxododecanoyl-CoA <=> Decanoyl-CoA + Acetyl-CoA. Decanoyl-CoA + Acetyl-CoA <=> CoA + 3-Oxododecanoyl-CoA (R04742, EC 2.3.1.16). Catalysed by acetyl-CoA acyltransferase: BSQ44_18815.
13. Decanoyl-CoA <=> trans-Dec-2-enoyl-CoA. Decanoyl-CoA + FAD <=> trans-Dec-2-enoyl-CoA + FADH2 (R04754, EC 1.3.8.7, 1.3.8.8). Catalysed by acyl-CoA dehydrogenase: BSQ44_04120, BSQ44_04265, BSQ44_04445, BSQ44_12035, BSQ44_21950, BSQ44_22230, BSQ44_22640; long-chain-acyl-CoA dehydrogenase: BSQ44_20360.
14. trans-Dec-2-enoyl-CoA <=> (S)-Hydroxydecanoyl-CoA. (S)-Hydroxydecanoyl-CoA <=> trans-Dec-2-enoyl-CoA + H2O (R04744, EC 4.2.1.17). Catalysed by enoyl-CoA hydratase: BSQ44_03705; 3-hydroxyacyl-CoA dehydrogenase / enoyl-CoA hydratase / 3-hydroxybutyryl-CoA epimerase: BSQ44_20340.
15. (S)-Hydroxydecanoyl-CoA <=> 3-Oxodecanoyl-CoA. (S)-Hydroxydecanoyl-CoA + NAD+ <=> 3-Oxodecanoyl-CoA + NADH + H+ (R04743, EC 1.1.1.35). Catalysed by 3-hydroxyacyl-CoA dehydrogenase: BSQ44_18805.
16. 3-Oxodecanoyl-CoA <=> Octanoyl-CoA + Acetyl-CoA. Octanoyl-CoA + Acetyl-CoA <=> CoA + 3-Oxodecanoyl-CoA (R03778, EC 2.3.1.16). Catalysed by acetyl-CoA acyltransferase: BSQ44_18815.
17. Octanoyl-CoA <=> trans-Oct-2-enoyl-CoA. Octanoyl-CoA + FAD <=> trans-Oct-2-enoyl-CoA + FADH2 (R03777, EC 1.3.8.7, 1.3.8.8). Catalysed by acyl-CoA dehydrogenase: BSQ44_04120, BSQ44_04265, BSQ44_04445, BSQ44_12035, BSQ44_21950, BSQ44_22230, BSQ44_22640; long-chain-acyl-CoA dehydrogenase: BSQ44_20360.
18. trans-Oct-2-enoyl-CoA <=> (S)-3-Hydroxyoctanoyl-CoA. (S)-3-Hydroxyoctanoyl-CoA <=> trans-Oct-2-enoyl-CoA + H2O (R04746, EC 4.2.1.17). Catalysed by enoyl-CoA hydratase: BSQ44_03705; 3-hydroxyacyl-CoA dehydrogenase / enoyl-CoA hydratase / 3-hydroxybutyryl-CoA epimerase: BSQ44_20340.
19. (S)-3-Hydroxyoctanoyl-CoA <=> 3-Oxooctanoyl-CoA. (S)-3-Hydroxyoctanoyl-CoA + NAD+ <=> 3-Oxooctanoyl-CoA + NADH + H+ (R04745, EC 1.1.1.35). Catalysed by 3-hydroxyacyl-CoA dehydrogenase / enoyl-CoA hydratase / 3-hydroxybutyryl-CoA epimerase: BSQ44_20340; 3-hydroxyacyl-CoA dehydrogenase: BSQ44_18805.
20. 3-Oxooctanoyl-CoA <=> Hexanoyl-CoA + Acetyl-CoA. Hexanoyl-CoA + Acetyl-CoA <=> CoA + 3-Oxooctanoyl-CoA (R04747, EC 2.3.1.16). Catalysed by acetyl-CoA acyltransferase: BSQ44_18815.
21. Hexanoyl-CoA <=> trans-Hex-2-enoyl-CoA. Hexanoyl-CoA + FAD <=> trans-Hex-2-enoyl-CoA + FADH2 (R04751, EC 1.3.8.7, 1.3.8.8). Catalysed by acyl-CoA dehydrogenase: BSQ44_04120, BSQ44_04265, BSQ44_04445, BSQ44_12035, BSQ44_21950, BSQ44_22230, BSQ44_22640; long-chain-acyl-CoA dehydrogenase: BSQ44_20360.
22. trans-Hex-2-enoyl-CoA <=> (S)-Hydroxyhexanoyl-CoA. (S)-Hydroxyhexanoyl-CoA <=> trans-Hex-2-enoyl-CoA + H2O (R04749, EC 4.2.1.17). Catalysed by enoyl-CoA hydratase: BSQ44_03705; 3-hydroxyacyl-CoA dehydrogenase / enoyl-CoA hydratase / 3-hydroxybutyryl-CoA epimerase: BSQ44_20340.
23. (S)-Hydroxyhexanoyl-CoA <=> 3-Oxohexanoyl-CoA. (S)-Hydroxyhexanoyl-CoA + NAD+ <=> 3-Oxohexanoyl-CoA + NADH + H+ (R04748, EC 1.1.1.35). Catalysed by 3-hydroxyacyl-CoA dehydrogenase / enoyl-CoA hydratase / 3-hydroxybutyryl-CoA epimerase: BSQ44_20340; 3-hydroxyacyl-CoA dehydrogenase: BSQ44_18805.
24. 3-Oxohexanoyl-CoA <=> Butanoyl-CoA + Acetyl-CoA. Acetyl-CoA + Butanoyl-CoA <=> CoA + 3-Oxohexanoyl-CoA (R01177, EC 2.3.1.16, 2.3.1.9). Catalysed by acetyl-CoA C-acetyltransferase: BSQ44_08950, BSQ44_18815, BSQ44_20350, BSQ44_21890, BSQ44_25095.
25. Butanoyl-CoA <=> Crotonoyl-CoA. Butanoyl-CoA + FAD <=> FADH2 + Crotonoyl-CoA (R01175, EC 1.3.8.7). Catalysed by acyl-CoA dehydrogenase: BSQ44_04120, BSQ44_04265, BSQ44_04445, BSQ44_12035, BSQ44_21950, BSQ44_22230, BSQ44_22640.
26. Crotonoyl-CoA <=> (S)-3-Hydroxybutanoyl-CoA. (S)-3-Hydroxybutanoyl-CoA <=> Crotonoyl-CoA + H2O (R03026, EC 4.2.1.17). Catalysed by enoyl-CoA hydratase: BSQ44_03705; 3-hydroxyacyl-CoA dehydrogenase / enoyl-CoA hydratase / 3-hydroxybutyryl-CoA epimerase: BSQ44_20340.
27. (S)-3-Hydroxybutanoyl-CoA <=> Acetoacetyl-CoA. (S)-3-Hydroxybutanoyl-CoA + NAD+ <=> Acetoacetyl-CoA + NADH + H+ (R01975, EC 1.1.1.35). Catalysed by 3-hydroxyacyl-CoA dehydrogenase / enoyl-CoA hydratase / 3-hydroxybutyryl-CoA epimerase: BSQ44_20340; 3-hydroxyacyl-CoA dehydrogenase: BSQ44_18805.
28. Acetoacetyl-CoA <=> Acetyl-CoA. 2 Acetyl-CoA <=> CoA + Acetoacetyl-CoA (R00238, EC 2.3.1.16, 2.3.1.9). Catalysed by acetyl-CoA C-acetyltransferase: BSQ44_08950, BSQ44_18815, BSQ44_20350, BSQ44_21890, BSQ44_25095.

Citrate cycle (TCA cycle, Krebs cycle) (module M00009, complete in this genome):
1. Acetyl-CoA + Oxaloacetate <=> Citrate. Citrate + CoA <=> Acetyl-CoA + H2O + Oxaloacetate (R00351, EC 2.3.3.1). Catalysed by citrate synthase: BSQ44_06580, BSQ44_14715, BSQ44_20505, BSQ44_23470, BSQ44_23475.
2. Citrate <=> Isocitrate. Citrate <=> cis-Aconitate + H2O (R01325, EC 4.2.1.3). Catalysed by aconitate hydratase: BSQ44_24670, BSQ44_25230. Then: Isocitrate <=> cis-Aconitate + H2O (R01900, EC 4.2.1.3). Catalysed by aconitate hydratase: BSQ44_24670, BSQ44_25230. Alternatively: Citrate <=> Isocitrate (R01324, EC 4.2.1.3). Catalysed by aconitate hydratase: BSQ44_24670, BSQ44_25230.
3. Isocitrate <=> 2-Oxoglutarate. Isocitrate + NADP+ <=> Oxalosuccinate + NADPH + H+ (R01899, EC 1.1.1.42). Catalysed by isocitrate dehydrogenase: BSQ44_17320. Then: Oxalosuccinate <=> 2-Oxoglutarate + CO2 (R00268, EC 1.1.1.42). Catalysed by isocitrate dehydrogenase: BSQ44_17320. Alternatively: Isocitrate + NADP+ <=> 2-Oxoglutarate + CO2 + NADPH + H+ (R00267, EC 1.1.1.42). Catalysed by isocitrate dehydrogenase: BSQ44_17320.
4. 2-Oxoglutarate + Enzyme N6-(lipoyl)lysine => [Dihydrolipoyllysine-residue succinyltransferase] S-succinyldihydrolipoyllysine. 2-Oxoglutarate + Thiamin diphosphate <=> 3-Carboxy-1-hydroxypropyl-ThPP + CO2 (R00621, EC 1.2.4.2). Catalysed by 2-oxoglutarate dehydrogenase E1 component: BSQ44_00070. Then: 3-Carboxy-1-hydroxypropyl-ThPP + Enzyme N6-(lipoyl)lysine <=> [Dihydrolipoyllysine-residue succinyltransferase] S-succinyldihydrolipoyllysine + Thiamin diphosphate (R03316, EC 1.2.4.2). Catalysed by 2-oxoglutarate dehydrogenase E1 component: BSQ44_00070. Alternatively: 2-Oxoglutarate + Enzyme N6-(lipoyl)lysine <=> [Dihydrolipoyllysine-residue succinyltransferase] S-succinyldihydrolipoyllysine + CO2 (R01700, EC 1.2.4.2). Catalysed by 2-oxoglutarate dehydrogenase E1 component: BSQ44_00070.
5. [Dihydrolipoyllysine-residue succinyltransferase] S-succinyldihydrolipoyllysine => Succinyl-CoA + Enzyme N6-(dihydrolipoyl)lysine. Succinyl-CoA + Enzyme N6-(dihydrolipoyl)lysine <=> CoA + [Dihydrolipoyllysine-residue succinyltransferase] S-succinyldihydrolipoyllysine (R02570, EC 2.3.1.61). Catalysed by 2-oxoglutarate dehydrogenase E2 component (dihydrolipoamide succinyltransferase): BSQ44_00075.
6. Enzyme N6-(dihydrolipoyl)lysine <=> Enzyme N6-(lipoyl)lysine. Enzyme N6-(dihydrolipoyl)lysine + NAD+ <=> Enzyme N6-(lipoyl)lysine + NADH + H+ (R07618, EC 1.8.1.4). Catalysed by dihydrolipoyl dehydrogenase: BSQ44_00920, BSQ44_15295, BSQ44_21040.
7. Succinyl-CoA <=> Succinate. ATP + Succinate + CoA <=> ADP + Orthophosphate + Succinyl-CoA (R00405, EC 6.2.1.5). Catalysed by succinyl-CoA synthetase alpha subunit: BSQ44_00065; succinyl-CoA synthetase beta subunit: BSQ44_00045.
8. Succinate <=> Fumarate. Quinone + Succinate <=> Hydroquinone + Fumarate (R02164, EC 1.3.5.1). Catalysed by succinate dehydrogenase flavoprotein subunit: BSQ44_00705; succinate dehydrogenase iron-sulfur subunit: BSQ44_00710; succinate dehydrogenase cytochrome b subunit: BSQ44_00695; succinate dehydrogenase membrane anchor subunit: BSQ44_00700.
9. Fumarate <=> (S)-Malate. (S)-Malate <=> Fumarate + H2O (R01082, EC 4.2.1.2). Catalysed by fumarate hydratase, class I: BSQ44_14065; fumarate hydratase subunit alpha: BSQ44_09510, BSQ44_09715; fumarate hydratase subunit beta: BSQ44_09505, BSQ44_09710; fumarate hydratase, class II: BSQ44_19125.
10. (S)-Malate <=> Oxaloacetate. (S)-Malate + NAD+ <=> Oxaloacetate + NADH + H+ (R00342, EC 1.1.1.37). Catalysed by malate dehydrogenase: BSQ44_00040.

Valine/isoleucine biosynthesis, pyruvate => valine / 2-oxobutanoate => isoleucine (module M00019, complete in this genome):
1. Pyruvate <=> (S)-2-Acetolactate. (S)-2-Acetolactate + CO2 <=> 2 Pyruvate (R00226, EC 2.2.1.6). Catalysed by acetolactate synthase I/II/III large subunit: BSQ44_06040, BSQ44_13555, BSQ44_15910, BSQ44_16680, BSQ44_18485, BSQ44_21880, BSQ44_24650; acetolactate synthase I/III small subunit: BSQ44_13565.
2. (S)-2-Acetolactate <=> 3-Hydroxy-3-methyl-2-oxobutanoic acid (R05071, EC 1.1.1.86). Catalysed by ketol-acid reductoisomerase: BSQ44_15975.
3. 3-Hydroxy-3-methyl-2-oxobutanoic acid => (R)-2,3-Dihydroxy-3-methylbutanoate. (R)-2,3-Dihydroxy-3-methylbutanoate + NADP+ <=> 3-Hydroxy-3-methyl-2-oxobutanoic acid + NADPH + H+ (R04440, EC 1.1.1.86). Catalysed by ketol-acid reductoisomerase: BSQ44_15975.
* Alternative to steps 2-3: (S)-2-Acetolactate => (R)-2,3-Dihydroxy-3-methylbutanoate. (R)-2,3-Dihydroxy-3-methylbutanoate + NADP+ <=> (S)-2-Acetolactate + NADPH + H+ (R04439, EC 1.1.1.86). Catalysed by ketol-acid reductoisomerase: BSQ44_15975.
4. (R)-2,3-Dihydroxy-3-methylbutanoate <=> 3-Methyl-2-oxobutanoic acid. (R)-2,3-Dihydroxy-3-methylbutanoate <=> 3-Methyl-2-oxobutanoic acid + H2O (R04441, EC 4.2.1.9). Catalysed by dihydroxy-acid dehydratase: BSQ44_21700.
5. 3-Methyl-2-oxobutanoic acid <=> L-Valine. L-Valine + 2-Oxoglutarate <=> 3-Methyl-2-oxobutanoic acid + L-Glutamate (R01214, EC 2.6.1.42). Catalysed by branched-chain amino acid aminotransferase: BSQ44_09025, BSQ44_18285, BSQ44_18535.
6. New starting compound: 2-Oxobutanoate <=> (S)-2-Aceto-2-hydroxybutanoate. Pyruvate + 2-Oxobutanoate <=> (S)-2-Aceto-2-hydroxybutanoate + CO2 (R08648, EC 2.2.1.6). Catalysed by acetolactate synthase I/II/III large subunit: BSQ44_06040, BSQ44_13555, BSQ44_15910, BSQ44_16680, BSQ44_18485, BSQ44_21880, BSQ44_24650; acetolactate synthase I/III small subunit: BSQ44_13565.
7. (S)-2-Aceto-2-hydroxybutanoate <=> (R)-3-Hydroxy-3-methyl-2-oxopentanoate (R05069, EC 1.1.1.86). Catalysed by ketol-acid reductoisomerase: BSQ44_15975.
8. (R)-3-Hydroxy-3-methyl-2-oxopentanoate => (R)-2,3-Dihydroxy-3-methylpentanoate. (R)-2,3-Dihydroxy-3-methylpentanoate + NADP+ <=> (R)-3-Hydroxy-3-methyl-2-oxopentanoate + NADPH + H+ (R05068, EC 1.1.1.86). Catalysed by ketol-acid reductoisomerase: BSQ44_15975.
9. (R)-2,3-Dihydroxy-3-methylpentanoate <=> (S)-3-Methyl-2-oxopentanoic acid. (R)-2,3-Dihydroxy-3-methylpentanoate <=> (S)-3-Methyl-2-oxopentanoic acid + H2O (R05070, EC 4.2.1.9). Catalysed by dihydroxy-acid dehydratase: BSQ44_21700.
10. (S)-3-Methyl-2-oxopentanoic acid <=> L-Isoleucine. L-Isoleucine + 2-Oxoglutarate <=> (S)-3-Methyl-2-oxopentanoic acid + L-Glutamate (R02199, EC 2.6.1.42). Catalysed by branched-chain amino acid aminotransferase: BSQ44_09025, BSQ44_18285, BSQ44_18535.

Glycolysis (Embden-Meyerhof pathway), glucose => pyruvate (module M00001, complete in this genome):
1. alpha-D-Glucose <=> alpha-D-Glucose 6-phosphate. ATP + alpha-D-Glucose <=> ADP + alpha-D-Glucose 6-phosphate (R01786, EC 2.7.1.2). Catalysed by glucokinase: BSQ44_03525.
2. alpha-D-Glucose 6-phosphate <=> D-Fructose 6-phosphate (R13199, EC 5.3.1.9). Catalysed by glucose-6-phosphate isomerase: BSQ44_20765.
3. D-Fructose 6-phosphate <=> D-Fructose 1,6-bisphosphate. ATP + D-Fructose 6-phosphate <=> ADP + D-Fructose 1,6-bisphosphate (R00756, EC 2.7.1.11). Catalysed by 6-phosphofructokinase 2: BSQ44_00950.
4. D-Fructose 1,6-bisphosphate <=> Glycerone phosphate + D-Glyceraldehyde 3-phosphate (R01068, EC 4.1.2.13). Catalysed by fructose-bisphosphate aldolase, class I: BSQ44_01205.
5. Glycerone phosphate <=> D-Glyceraldehyde 3-phosphate. D-Glyceraldehyde 3-phosphate <=> Glycerone phosphate (R01015, EC 5.3.1.1). Catalysed by triosephosphate isomerase (TIM): BSQ44_13860.
6. D-Glyceraldehyde 3-phosphate <=> 3-Phospho-D-glyceroyl phosphate. D-Glyceraldehyde 3-phosphate + Orthophosphate + NAD+ <=> 3-Phospho-D-glyceroyl phosphate + NADH + H+ (R01061, EC 1.2.1.12, 1.2.1.59). Catalysed by glyceraldehyde 3-phosphate dehydrogenase (phosphorylating): BSQ44_01225; glyceraldehyde-3-phosphate dehydrogenase (NAD(P)+) (phosphorylating): BSQ44_04110. Alternatively: D-Glyceraldehyde 3-phosphate + Orthophosphate + NADP+ <=> 3-Phospho-D-glyceroyl phosphate + NADPH + H+ (R01063, EC 1.2.1.59). Catalysed by glyceraldehyde-3-phosphate dehydrogenase (NAD(P)+) (phosphorylating): BSQ44_04110.
7. 3-Phospho-D-glyceroyl phosphate <=> 3-Phospho-D-glycerate. ATP + 3-Phospho-D-glycerate <=> ADP + 3-Phospho-D-glyceroyl phosphate (R01512, EC 2.7.2.3). Catalysed by phosphoglycerate kinase: BSQ44_01215.
8. 3-Phospho-D-glycerate <=> 2-Phospho-D-glycerate. 2-Phospho-D-glycerate <=> 3-Phospho-D-glycerate (R01518, EC 5.4.2.11). Catalysed by 2,3-bisphosphoglycerate-dependent phosphoglycerate mutase: BSQ44_03660.
9. 2-Phospho-D-glycerate <=> Phosphoenolpyruvate. 2-Phospho-D-glycerate <=> Phosphoenolpyruvate + H2O (R00658, EC 4.2.1.11). Catalysed by enolase 1/2/3: BSQ44_15335.
10. Phosphoenolpyruvate <=> Pyruvate. ATP + Pyruvate <=> ADP + Phosphoenolpyruvate (R00200, EC 2.7.1.40). Catalysed by pyruvate kinase: BSQ44_01680.

Gluconeogenesis, oxaloacetate => fructose-6P (module M00003, complete in this genome):
1. Oxaloacetate <=> Phosphoenolpyruvate. ATP + Oxaloacetate <=> ADP + Phosphoenolpyruvate + CO2 (R00341, EC 4.1.1.49). Catalysed by phosphoenolpyruvate carboxykinase (ATP): BSQ44_05265.
2. Phosphoenolpyruvate <=> 2-Phospho-D-glycerate. Reaction R00658 (BSQ44_15335), as in step 9 of module M00001.
3. 2-Phospho-D-glycerate <=> 3-Phospho-D-glycerate. Reaction R01518 (BSQ44_03660), as in step 8 of module M00001.
4. 3-Phospho-D-glycerate <=> 3-Phospho-D-glyceroyl phosphate. Reaction R01512 (BSQ44_01215), as in step 7 of module M00001.
5. 3-Phospho-D-glyceroyl phosphate <=> D-Glyceraldehyde 3-phosphate. Reaction R01061 (BSQ44_01225, BSQ44_04110), as in step 6 of module M00001. Alternatively: Reaction R01063 (BSQ44_04110), as in step 6 of module M00001.
6. D-Glyceraldehyde 3-phosphate <=> Glycerone phosphate. Reaction R01015 (BSQ44_13860), as in step 5 of module M00001.
7. Glycerone phosphate + D-Glyceraldehyde 3-phosphate <=> D-Fructose 1,6-bisphosphate. Reaction R01068 (BSQ44_01205), as in step 4 of module M00001.
8. D-Fructose 1,6-bisphosphate <=> D-Fructose 6-phosphate. D-Fructose 1,6-bisphosphate + H2O <=> D-Fructose 6-phosphate + Orthophosphate (R00762, EC 3.1.3.11). Catalysed by fructose-1,6-bisphosphatase II / sedoheptulose-1,7-bisphosphatase: BSQ44_14575.

Lysine biosynthesis, succinyl-DAP pathway, aspartate => lysine (module M00016, complete in this genome):
1. L-Aspartate <=> 4-Phospho-L-aspartate. ATP + L-Aspartate <=> ADP + 4-Phospho-L-aspartate (R00480, EC 2.7.2.4). Catalysed by aspartate kinase: BSQ44_22910.
2. 4-Phospho-L-aspartate <=> L-Aspartate 4-semialdehyde. L-Aspartate 4-semialdehyde + Orthophosphate + NADP+ <=> 4-Phospho-L-aspartate + NADPH + H+ (R02291, EC 1.2.1.11). Catalysed by aspartate-semialdehyde dehydrogenase: BSQ44_00465.
3. L-Aspartate 4-semialdehyde <=> (2S,4S)-4-Hydroxy-2,3,4,5-tetrahydrodipicolinate. L-Aspartate 4-semialdehyde + Pyruvate <=> (2S,4S)-4-Hydroxy-2,3,4,5-tetrahydrodipicolinate + H2O (R10147, EC 4.3.3.7). Catalysed by 4-hydroxy-tetrahydrodipicolinate synthase: BSQ44_18080.
4. (2S,4S)-4-Hydroxy-2,3,4,5-tetrahydrodipicolinate <=> 2,3,4,5-Tetrahydrodipicolinate. 2,3,4,5-Tetrahydrodipicolinate + NAD+ + H2O <=> (2S,4S)-4-Hydroxy-2,3,4,5-tetrahydrodipicolinate + NADH + H+ (R04198, EC 1.17.1.8). Catalysed by 4-hydroxy-tetrahydrodipicolinate reductase: BSQ44_03535. Alternatively: 2,3,4,5-Tetrahydrodipicolinate + NADP+ + H2O <=> (2S,4S)-4-Hydroxy-2,3,4,5-tetrahydrodipicolinate + NADPH + H+ (R04199, EC 1.17.1.8). Catalysed by 4-hydroxy-tetrahydrodipicolinate reductase: BSQ44_03535.
5. 2,3,4,5-Tetrahydrodipicolinate <=> N-Succinyl-2-L-amino-6-oxoheptanedioate. Succinyl-CoA + 2,3,4,5-Tetrahydrodipicolinate + H2O <=> CoA + N-Succinyl-2-L-amino-6-oxoheptanedioate (R04365, EC 2.3.1.117). Catalysed by 2,3,4,5-tetrahydropyridine-2,6-dicarboxylate N-succinyltransferase: BSQ44_05045.
6. N-Succinyl-2-L-amino-6-oxoheptanedioate <=> N-Succinyl-LL-2,6-diaminoheptanedioate. N-Succinyl-LL-2,6-diaminoheptanedioate + 2-Oxoglutarate <=> N-Succinyl-2-L-amino-6-oxoheptanedioate + L-Glutamate (R04475, EC 2.6.1.17). Catalysed by acetylornithine/N-succinyldiaminopimelate aminotransferase: BSQ44_20225.
7. N-Succinyl-LL-2,6-diaminoheptanedioate <=> LL-2,6-Diaminoheptanedioate. Reaction R02734.
8. LL-2,6-Diaminoheptanedioate <=> meso-2,6-Diaminoheptanedioate. Reaction R02735.
9. meso-2,6-Diaminoheptanedioate <=> L-Lysine. Reaction R00451.

Histidine biosynthesis, PRPP => histidine (module M00026, complete in this genome):
1. 5-Phospho-alpha-D-ribose 1-diphosphate <=> 1-(5-Phospho-D-ribosyl)-ATP. 1-(5-Phospho-D-ribosyl)-ATP + Diphosphate <=> ATP + 5-Phospho-alpha-D-ribose 1-diphosphate (R01071, EC 2.4.2.17). Catalysed by ATP phosphoribosyltransferase: hisG (BSQ44_19140); ATP phosphoribosyltransferase regulatory subunit: hisZ (BSQ44_19145).
2. 1-(5-Phospho-D-ribosyl)-ATP <=> Phosphoribosyl-AMP. Reaction R04035.
3. Phosphoribosyl-AMP <=> 5-(5-Phospho-D-ribosylaminoformimino)-1-(5-phosphoribosyl)-imidazole-4-carboxamide. Phosphoribosyl-AMP + H2O <=> 5-(5-Phospho-D-ribosylaminoformimino)-1-(5-phosphoribosyl)-imidazole-4-carboxamide (R04037, EC 3.5.4.19). Catalysed by phosphoribosyl-AMP cyclohydrolase: BSQ44_14560.
4. 5-(5-Phospho-D-ribosylaminoformimino)-1-(5-phosphoribosyl)-imidazole-4-carboxamide <=> N-(5'-Phospho-D-1'-ribulosylformimino)-5-amino-1-(5''-phospho-D-ribosyl)-4-imidazolecarboxamide. Reaction R04640.
